Glycerophospholipid metabolism in Eubacterium rectale ERR1022318 (part 1 of 2)
Subsystem of AGORA2 Eubacterium rectale ERR1022318, a genome-scale metabolic model of Eubacterium rectale ERR1022318, version 2.01. It holds 182 reactions and 28 genes.

1. anteisoheptadecanoyl-UDP-glucosyltransferase (monoglucosyl) (AIHDUDPMG)
   1,2-Dianteisoheptadecanoyl-sn-glycerol + UDPglucose ⇌ proton + Monoglucosyl-1,2 dianteisoheptadecanoylglycerol + UDP  (cytosol)
   Genes: ERR1022318.contigs.RAST.CDS.2914

2. anteisoheptadecanoyl-UDP-glucosyltransferase (diglucosyl) (AIHDUPDG)
   Monoglucosyl-1,2 dianteisoheptadecanoylglycerol + UDPglucose ⇌ Diglucosyl-1,2 dianteisoheptadecanoylglycerol + proton + UDP  (cytosol)
   Genes: ERR1022318.contigs.RAST.CDS.2914

3. 14-methyl-hexa-decanoyl-ACP[acyl-carrier-protein] transferase (AIHPDCOATA), EC 2.3.1.180
   14-methyl-hexa-decanoyl-ACP + Coenzyme A ⇌ acyl carrier protein + fa12coa,Anteiso-C17:0 CoA Anteisoheptadecanoyl-CoA  (cytosol)
   Genes: ERR1022318.contigs.RAST.CDS.1166

4. 2-methylbutanoyl-CoA[acyl-carrier-protein] transferase (2MBCOATA), EC 2.3.1.180
   2-methylbutanoyl-CoA(4-) + acyl carrier protein ⇌ 2-methylbutanoyl-ACP,2-methylbutyryl-ACP + Coenzyme A  (cytosol)
   Genes: ERR1022318.contigs.RAST.CDS.1166

5. 12-methyl-tetra-decanoyl-ACP[acyl-carrier-protein] transferase (AIPDCOATA), EC 2.3.1.180
   12-methyl-tetra-decanoyl-ACP + Coenzyme A ⇌ acyl carrier protein + fa4coa,Anteiso-C15:0 CoA Anteisopentadecanoyl-CoA  (cytosol)
   Genes: ERR1022318.contigs.RAST.CDS.1166

6. 2-methylpropionyl-CoA[acyl-carrier-protein] transferase (IBCOATA), EC 2.3.1.180
   acyl carrier protein + isobutyryl-CoA(4-) ⇌ 2-methylpropionyl-ACP,isobutyryl-ACP + Coenzyme A  (cytosol)
   Genes: ERR1022318.contigs.RAST.CDS.1166

7. 14-methyl-pentadecanoyl-ACP[acyl-carrier-protein] transferase (IHDCOATA), EC 2.3.1.180
   14-methyl-pentadecanoyl-ACP + Coenzyme A ⇌ acyl carrier protein + fa6coa,Iso-C16:0 CoA Isohexadecanoyl-CoA  (cytosol)
   Genes: ERR1022318.contigs.RAST.CDS.1166

8. 15-methyl-hexa-decanoyl-ACP[acyl-carrier-protein] transferase (IHPDCOATA), EC 2.3.1.180
   15-methyl-hexa-decanoyl-ACP + Coenzyme A ⇌ acyl carrier protein + fa11coa, Iso-C17:0 CoA Isoheptadecanoyl-CoA  (cytosol)
   Genes: ERR1022318.contigs.RAST.CDS.1166

9. 13-methyl-tetra-decanoyl-ACP[acyl-carrier-protein] transferase (IPDCOATA), EC 2.3.1.180
   13-methyl-tetra-decanoyl-ACP + Coenzyme A ⇌ acyl carrier protein + fa3coa,Iso-C15:0 CoA Isopentadecanoyl-CoA  (cytosol)
   Genes: ERR1022318.contigs.RAST.CDS.1166

10. 12-methyl-tridecanoyl-ACP[acyl-carrier-protein] transferase (ITDCOATA), EC 2.3.1.180
   12-methyl-tridecanoyl-ACP + Coenzyme A ⇌ acyl carrier protein + fa1coa,Iso-C14:0 CoA Isotetradecanoyl-CoA  (cytosol)
   Genes: ERR1022318.contigs.RAST.CDS.1166

11. 3-methylbutanoyl-CoA[acyl-carrier-protein] transferase (IVCOATA), EC 2.3.1.180
   acyl carrier protein + Isovaleryl-CoA ⇌ 3-methylbutanoyl-ACP,isovaleryl-ACP + Coenzyme A  (cytosol)
   Genes: ERR1022318.contigs.RAST.CDS.1166

12. hexadecanoyl-ACP[acyl-carrier-protein] transferase (PMTCOATA), EC 2.3.1.180
   Coenzyme A + Palmitoyl-ACP (n-C16:0ACP) ⇌ acyl carrier protein + Palmitoyl-CoA (n-C16:0CoA)  (cytosol)
   Genes: ERR1022318.contigs.RAST.CDS.1166

13. stearyl-ACP[acyl-carrier-protein] transferase (STCOATA), EC 2.3.1.180
   Coenzyme A + Octadecanoyl-ACP (n-C18:0ACP) ⇌ acyl carrier protein + Stearoyl-CoA (n-C18:0CoA)  (cytosol)
   Genes: ERR1022318.contigs.RAST.CDS.1166

14. tetradecanoyl-ACP[acyl-carrier-protein] transferase (TDCOATA), EC 2.3.1.180
   Coenzyme A + Myristoyl-ACP (n-C14:0ACP) ⇌ acyl carrier protein + Tetradecanoyl-CoA (n-C14:0CoA)  (cytosol)
   Genes: ERR1022318.contigs.RAST.CDS.1166

15. myristoyl-1-acylglycerol-3-phosphate O-acyltransferase (ACOAAGPAT140), EC 2.3.1.51
   1-tetradecanoyl-sn-glycerol 3-phosphate + Tetradecanoyl-CoA (n-C14:0CoA) → Coenzyme A + 1,2-ditetradecanoyl-sn-glycerol 3-phosphate  (cytosol)
   Genes: ERR1022318.contigs.RAST.CDS.2115 or ERR1022318.contigs.RAST.CDS.834

16. CDP-diacylglycerol synthetase (n-C14:0) (DASYN140), EC 2.7.7.41
   CTP + proton + 1,2-ditetradecanoyl-sn-glycerol 3-phosphate → CDP-1,2-ditetradecanoylglycerol + Diphosphate  (cytosol)
   Genes: ERR1022318.contigs.RAST.CDS.3146

17. Phosphatidylglycerol synthase (n-C14:0) (PGSA140), EC 2.7.8.5
   CDP-1,2-ditetradecanoylglycerol + Glycerol 3-phosphate → CMP + proton + Phosphatidylglycerophosphate (ditetradecanoyl, n-C14:0)  (cytosol)
   Genes: ERR1022318.contigs.RAST.CDS.702 or ERR1022318.contigs.RAST.CDS.255 or ERR1022318.contigs.RAST.CDS.807

18. phosphatidylglycerol phosphate phosphatase (n-C14:0) (PGPP140), EC 3.1.3.27
   Water + Phosphatidylglycerophosphate (ditetradecanoyl, n-C14:0) → Phosphatidylglycerol (ditetradecanoyl, n-C14:0) + hydrogenphosphate  (cytosol)
   Genes: ERR1022318.contigs.RAST.CDS.2587

19. myristoyl-cardiolipin synthase (CLPNS140), EC 2.7.8.-
   2 Phosphatidylglycerol (ditetradecanoyl, n-C14:0) ⇌ cardiolipin (tetratetradecanoyl, n-C14:0) + Glycerol  (cytosol)
   Genes: ERR1022318.contigs.RAST.CDS.256 or ERR1022318.contigs.RAST.CDS.2981 or ERR1022318.contigs.RAST.CDS.1779 or ERR1022318.contigs.RAST.CDS.1304

20. palmitoyl-cardiolipin synthase (CLPNS160), EC 2.7.8.-
   2 Phosphatidylglycerol (dihexadecanoyl, n-C16:0) ⇌ cardiolipin (tetrahexadecanoyl, n-C16:0) + Glycerol  (cytosol)
   Genes: ERR1022318.contigs.RAST.CDS.1779 or ERR1022318.contigs.RAST.CDS.2981 or ERR1022318.contigs.RAST.CDS.256 or ERR1022318.contigs.RAST.CDS.1304

21. stearoyl-cardiolipin synthase (CLPNS180), EC 2.7.8.-
   2 Phosphatidylglycerol (dioctadecanoyl, n-C18:0) ⇌ cardiolipin (tetraoctadecanoyl, n-C18:0) + Glycerol  (cytosol)
   Genes: ERR1022318.contigs.RAST.CDS.1779 or ERR1022318.contigs.RAST.CDS.2981 or ERR1022318.contigs.RAST.CDS.256 or ERR1022318.contigs.RAST.CDS.1304

22. anteisopentadecanoyl-cardiolipin synthase (CLPNSAI15), EC 2.7.8.-
   2 Phosphatidylglycerol (12-methyl-tetradecanoyl, anteiso-C15) ⇌ cardiolipin (12-methyl-tetradecanoyl, anteiso-C15) + Glycerol  (cytosol)
   Genes: ERR1022318.contigs.RAST.CDS.1779 or ERR1022318.contigs.RAST.CDS.2981 or ERR1022318.contigs.RAST.CDS.256 or ERR1022318.contigs.RAST.CDS.1304

23. anteisoheptadecanoyl-cardiolipin synthase (CLPNSAI17), EC 2.7.8.-
   2 Phosphatidylglycerol (14-methyl-hexadecanoyl, anteiso-C17) ⇌ cardiolipin (14-methyl-hexadecanoyl, anteiso-C17) + Glycerol  (cytosol)
   Genes: ERR1022318.contigs.RAST.CDS.1779 or ERR1022318.contigs.RAST.CDS.2981 or ERR1022318.contigs.RAST.CDS.256 or ERR1022318.contigs.RAST.CDS.1304

24. isotetradecanoyl-cardiolipin synthase (CLPNSI14), EC 2.7.8.-
   2 Phosphatidylglycerol (12-methyltridecanoyl, iso-C14) ⇌ cardiolipin (12-methyl-tridecanoyl, iso-C14) + Glycerol  (cytosol)
   Genes: ERR1022318.contigs.RAST.CDS.1304 or ERR1022318.contigs.RAST.CDS.1779 or ERR1022318.contigs.RAST.CDS.2981 or ERR1022318.contigs.RAST.CDS.256

25. isopentadecanoyl-cardiolipin synthase (CLPNSI15), EC 2.7.8.-
   2 Phosphatidylglycerol (13-methyltetradecanoyl, iso-C15) ⇌ cardiolipin (13-methyl-tetradecanoyl, iso-C15) + Glycerol  (cytosol)
   Genes: ERR1022318.contigs.RAST.CDS.1304 or ERR1022318.contigs.RAST.CDS.256 or ERR1022318.contigs.RAST.CDS.1779 or ERR1022318.contigs.RAST.CDS.2981

26. isohexadecanoyl-cardiolipin synthase (CLPNSI16), EC 2.7.8.-
   2 Phosphatidylglycerol (14-methylpentadecanoyl, iso-C16) ⇌ cardiolipin (14-methyl-pentadecanoyl, iso-C16) + Glycerol  (cytosol)
   Genes: ERR1022318.contigs.RAST.CDS.1304 or ERR1022318.contigs.RAST.CDS.2981 or ERR1022318.contigs.RAST.CDS.1779 or ERR1022318.contigs.RAST.CDS.256

27. isoheptadecanoyl-cardiolipin synthase (CLPNSI17), EC 2.7.8.-
   2 Phosphatidylglycerol (15-methyl-hexadecanoyl, iso-C17) ⇌ cardiolipin (15-methyl-hexadecanoyl, iso-C17) + Glycerol  (cytosol)
   Genes: ERR1022318.contigs.RAST.CDS.1779 or ERR1022318.contigs.RAST.CDS.2981 or ERR1022318.contigs.RAST.CDS.256 or ERR1022318.contigs.RAST.CDS.1304

28. Glycerol Kinase (GLYK), EC 2.7.1.30
   ATP + Glycerol → ADP + Glycerol 3-phosphate + proton  (cytosol)
   Genes: ERR1022318.contigs.RAST.CDS.1867

29. glycerol-3-phosphate acyltransferase (C12:0) (G3PAT120), EC 2.3.1.15
   Dodecanoyl-ACP (n-C12:0ACP) + Glycerol 3-phosphate → 1-acyl-sn-glycerol 3-phosphate(2-) + acyl carrier protein  (cytosol)
   Genes: (ERR1022318.contigs.RAST.CDS.1641 or ERR1022318.contigs.RAST.CDS.2913) and ERR1022318.contigs.RAST.CDS.2293

30. 1-tetradecanoyl-sn-glycerol 3-phosphate O-acyltransferase (n-C12:0) (AGPAT120), EC 2.3.1.51
   1-acyl-sn-glycerol 3-phosphate(2-) + Dodecanoyl-ACP (n-C12:0ACP) → acyl carrier protein + 1,2-didodecanoyl-sn-glycerol 3-phosphate  (cytosol)
   Genes: ERR1022318.contigs.RAST.CDS.834 or ERR1022318.contigs.RAST.CDS.2115

31. CDP-diacylglycerol synthetase (n-C12:0) (DASYN120), EC 2.7.7.41
   CTP + proton + 1,2-didodecanoyl-sn-glycerol 3-phosphate → CDP-1,2-didodecanoylglycerol + Diphosphate  (cytosol)
   Genes: ERR1022318.contigs.RAST.CDS.3146

32. Phosphatidylglycerol synthase (n-C12:0) (PGSA120), EC 2.7.8.5
   CDP-1,2-didodecanoylglycerol + Glycerol 3-phosphate → CMP + proton + Phosphatidylglycerophosphate (didodecanoyl, n-C12:0)  (cytosol)
   Genes: ERR1022318.contigs.RAST.CDS.807 or ERR1022318.contigs.RAST.CDS.702 or ERR1022318.contigs.RAST.CDS.255

33. phosphatidylglycerol phosphate phosphatase (n-C14:0) (PGPP120), EC 3.1.3.27
   Water + Phosphatidylglycerophosphate (didodecanoyl, n-C12:0) → Phosphatidylglycerol (didodecanoyl, n-C12:0) + hydrogenphosphate  (cytosol)
   Genes: ERR1022318.contigs.RAST.CDS.2587

34. Phosphatidylserine syntase (n-C12:0) (PSSA120), EC 2.7.8.8
   CDP-1,2-didodecanoylglycerol + L-serine → CMP + proton + phosphatidylserine (didodecanoyl, n-C12:0)  (cytosol)
   Genes: ERR1022318.contigs.RAST.CDS.1886

35. Phosphatidylserine decarboxylase (n-C12:0) (PSD120), EC 4.1.1.65
   proton + phosphatidylserine (didodecanoyl, n-C12:0) → Carbon dioxide + phosphatidylethanolamine (didodecanoyl, n-C12:0)  (cytosol)
   Genes: ERR1022318.contigs.RAST.CDS.1887

36. Lysophospholipase L1 (2-acylglycerophosphotidate, n-C12:0) (LPLIPAL1A120), EC 3.1.1.5
   1-acyl-sn-glycerol 3-phosphate(2-) + Water → laurate + Glycerol 3-phosphate + proton  (cytosol)
   Genes: ERR1022318.contigs.RAST.CDS.2497

37. glycerol-3-phosphate acyltransferase (C14:0) (G3PAT140), EC 2.3.1.15
   Glycerol 3-phosphate + Myristoyl-ACP (n-C14:0ACP) → 1-tetradecanoyl-sn-glycerol 3-phosphate + acyl carrier protein  (cytosol)
   Genes: ERR1022318.contigs.RAST.CDS.2293 and (ERR1022318.contigs.RAST.CDS.2913 or ERR1022318.contigs.RAST.CDS.1641)

38. 1-tetradecanoyl-sn-glycerol 3-phosphate O-acyltransferase (n-C14:0) (AGPAT140), EC 2.3.1.51
   1-tetradecanoyl-sn-glycerol 3-phosphate + Myristoyl-ACP (n-C14:0ACP) → acyl carrier protein + 1,2-ditetradecanoyl-sn-glycerol 3-phosphate  (cytosol)
   Genes: ERR1022318.contigs.RAST.CDS.2115 or ERR1022318.contigs.RAST.CDS.834

39. Lysophospholipase L1 (2-acylglycerophosphotidate, n-C14:0) (LPLIPAL1A140), EC 3.1.1.5
   1-tetradecanoyl-sn-glycerol 3-phosphate + Water → Glycerol 3-phosphate + proton + tetradecanoate (n-C14:0)  (cytosol)
   Genes: ERR1022318.contigs.RAST.CDS.2497

40. glycerol-3-phosphate acyltransferase (C14:1) (G3PAT141), EC 2.3.1.15
   Glycerol 3-phosphate + cis-tetradec-7-enoyl-[acyl-carrier protein] (n-C14:1) → 1-tetradec-7-enoyl-sn-glycerol 3-phosphate + acyl carrier protein  (cytosol)
   Genes: ERR1022318.contigs.RAST.CDS.2293 and (ERR1022318.contigs.RAST.CDS.2913 or ERR1022318.contigs.RAST.CDS.1641)

41. 1-tetradec-7-enoyl-sn-glycerol 3-phosphate O-acyltransferase (n-C14:1) (AGPAT141), EC 2.3.1.51
   1-tetradec-7-enoyl-sn-glycerol 3-phosphate + cis-tetradec-7-enoyl-[acyl-carrier protein] (n-C14:1) → acyl carrier protein + 1,2-ditetradec-7-enoyl-sn-glycerol 3-phosphate  (cytosol)
   Genes: ERR1022318.contigs.RAST.CDS.834 or ERR1022318.contigs.RAST.CDS.2115

42. CDP-diacylglycerol synthetase (n-C14:1) (DASYN141), EC 2.7.7.41
   CTP + proton + 1,2-ditetradec-7-enoyl-sn-glycerol 3-phosphate → CDP-1,2-ditetradec-7-enoylglycerol + Diphosphate  (cytosol)
   Genes: ERR1022318.contigs.RAST.CDS.3146

43. Phosphatidylglycerol synthase (n-C14:1) (PGSA141), EC 2.7.8.5
   CDP-1,2-ditetradec-7-enoylglycerol + Glycerol 3-phosphate → CMP + proton + Phosphatidylglycerophosphate (ditetradec-7-enoyl, n-C14:1)  (cytosol)
   Genes: ERR1022318.contigs.RAST.CDS.255 or ERR1022318.contigs.RAST.CDS.702 or ERR1022318.contigs.RAST.CDS.807

44. phosphatidylglycerol phosphate phosphatase (n-C14:1) (PGPP141), EC 3.1.3.27
   Water + Phosphatidylglycerophosphate (ditetradec-7-enoyl, n-C14:1) → Phosphatidylglycerol (ditetradec-7-enoyl, n-C14:1) + hydrogenphosphate  (cytosol)
   Genes: ERR1022318.contigs.RAST.CDS.2587

45. Phosphatidylserine syntase (n-C14:1) (PSSA141), EC 2.7.8.8
   CDP-1,2-ditetradec-7-enoylglycerol + L-serine → CMP + proton + phosphatidylserine (ditetradec-7-enoyl, n-C14:1)  (cytosol)
   Genes: ERR1022318.contigs.RAST.CDS.1886

46. Phosphatidylserine decarboxylase (n-C14:1) (PSD141), EC 4.1.1.65
   proton + phosphatidylserine (ditetradec-7-enoyl, n-C14:1) → Carbon dioxide + phosphatidylethanolamine (ditetradec-7-enoyl, n-C14:1)  (cytosol)
   Genes: ERR1022318.contigs.RAST.CDS.1887

47. Lysophospholipase L1 (2-acylglycerophosphotidate, n-C14:1) (LPLIPAL1A141), EC 3.1.1.5
   1-tetradec-7-enoyl-sn-glycerol 3-phosphate + Water → Glycerol 3-phosphate + proton + tetradecenoate (n-C14:1)  (cytosol)
   Genes: ERR1022318.contigs.RAST.CDS.2497

48. glycerol-3-phosphate acyltransferase (C16:0) (G3PAT160), EC 2.3.1.15
   Glycerol 3-phosphate + Palmitoyl-ACP (n-C16:0ACP) → 1-hexadecanoyl-sn-glycerol 3-phosphate + acyl carrier protein  (cytosol)
   Genes: (ERR1022318.contigs.RAST.CDS.2913 or ERR1022318.contigs.RAST.CDS.1641) and ERR1022318.contigs.RAST.CDS.2293

49. palmitoyl-1-acylglycerol-3-phosphate O-acyltransferase (ACOAAGPAT160), EC 2.3.1.51
   1-hexadecanoyl-sn-glycerol 3-phosphate + Palmitoyl-CoA (n-C16:0CoA) → Coenzyme A + 1,2-dihexadecanoyl-sn-glycerol 3-phosphate  (cytosol)
   Genes: ERR1022318.contigs.RAST.CDS.834 or ERR1022318.contigs.RAST.CDS.2115

50. CDP-diacylglycerol synthetase (n-C16:0) (DASYN160), EC 2.7.7.41
   CTP + proton + 1,2-dihexadecanoyl-sn-glycerol 3-phosphate → CDP-1,2-dihexadecanoylglycerol + Diphosphate  (cytosol)
   Genes: ERR1022318.contigs.RAST.CDS.3146

51. Phosphatidylglycerol synthase (n-C16:0) (PGSA160), EC 2.7.8.5
   CDP-1,2-dihexadecanoylglycerol + Glycerol 3-phosphate → CMP + proton + Phosphatidylglycerophosphate (dihexadecanoyl, n-C16:0)  (cytosol)
   Genes: ERR1022318.contigs.RAST.CDS.702 or ERR1022318.contigs.RAST.CDS.255 or ERR1022318.contigs.RAST.CDS.807

52. phosphatidylglycerol phosphate phosphatase (n-C16:0) (PGPP160), EC 3.1.3.27
   Water + Phosphatidylglycerophosphate (dihexadecanoyl, n-C16:0) → Phosphatidylglycerol (dihexadecanoyl, n-C16:0) + hydrogenphosphate  (cytosol)
   Genes: ERR1022318.contigs.RAST.CDS.2587

53. Phosphatidylserine syntase (n-C16:0) (PSSA160), EC 2.7.8.8
   CDP-1,2-dihexadecanoylglycerol + L-serine → CMP + proton + phosphatidylserine (dihexadecanoyl, n-C16:0)  (cytosol)
   Genes: ERR1022318.contigs.RAST.CDS.1886

54. Phosphatidylserine decarboxylase (n-C16:0) (PSD160), EC 4.1.1.65
   proton + phosphatidylserine (dihexadecanoyl, n-C16:0) → Carbon dioxide + phosphatidylethanolamine (dihexadecanoyl, n-C16:0)  (cytosol)
   Genes: ERR1022318.contigs.RAST.CDS.1887

55. 1-hexadecanoyl-sn-glycerol 3-phosphate O-acyltransferase (n-C16:0) (AGPAT160), EC 2.3.1.51
   1-hexadecanoyl-sn-glycerol 3-phosphate + Palmitoyl-ACP (n-C16:0ACP) → acyl carrier protein + 1,2-dihexadecanoyl-sn-glycerol 3-phosphate  (cytosol)
   Genes: ERR1022318.contigs.RAST.CDS.834 or ERR1022318.contigs.RAST.CDS.2115

56. Lysophospholipase L1 (2-acylglycerophosphotidate, n-C16:0) (LPLIPAL1A160), EC 3.1.1.5
   1-hexadecanoyl-sn-glycerol 3-phosphate + Water → Glycerol 3-phosphate + proton + Hexadecanoate (n-C16:0)  (cytosol)
   Genes: ERR1022318.contigs.RAST.CDS.2497

57. glycerol-3-phosphate acyltransferase (C16:1) (G3PAT161), EC 2.3.1.15
   Glycerol 3-phosphate + cis-hexadec-9-enoyl-[acyl-carrier protein] (n-C16:1) → 1-hexadec-9-enoyl-sn-glycerol 3-phosphate + acyl carrier protein  (cytosol)
   Genes: (ERR1022318.contigs.RAST.CDS.2913 or ERR1022318.contigs.RAST.CDS.1641) and ERR1022318.contigs.RAST.CDS.2293

58. 1-hexadec-7-enoyl-sn-glycerol 3-phosphate O-acyltransferase (n-C16:1) (AGPAT161), EC 2.3.1.51
   1-hexadec-9-enoyl-sn-glycerol 3-phosphate + cis-hexadec-9-enoyl-[acyl-carrier protein] (n-C16:1) → acyl carrier protein + 1,2-dihexadec-9-enoyl-sn-glycerol 3-phosphate  (cytosol)
   Genes: ERR1022318.contigs.RAST.CDS.2115 or ERR1022318.contigs.RAST.CDS.834

59. CDP-diacylglycerol synthetase (n-C16:1) (DASYN161), EC 2.7.7.41
   CTP + proton + 1,2-dihexadec-9-enoyl-sn-glycerol 3-phosphate → CDP-1,2-dihexadec-9-enoylglycerol + Diphosphate  (cytosol)
   Genes: ERR1022318.contigs.RAST.CDS.3146

60. Phosphatidylglycerol synthase (n-C16:1) (PGSA161), EC 2.7.8.5
   CDP-1,2-dihexadec-9-enoylglycerol + Glycerol 3-phosphate → CMP + proton + Phosphatidylglycerophosphate (dihexadec-9-enoyl, n-C16:1)  (cytosol)
   Genes: ERR1022318.contigs.RAST.CDS.807 or ERR1022318.contigs.RAST.CDS.702 or ERR1022318.contigs.RAST.CDS.255

61. phosphatidylglycerol phosphate phosphatase (n-C16:1) (PGPP161), EC 3.1.3.27
   Water + Phosphatidylglycerophosphate (dihexadec-9-enoyl, n-C16:1) → Phosphatidylglycerol (dihexadec-9-enoyl, n-C16:1) + hydrogenphosphate  (cytosol)
   Genes: ERR1022318.contigs.RAST.CDS.2587

62. Phosphatidylserine syntase (n-C16:1) (PSSA161), EC 2.7.8.8
   CDP-1,2-dihexadec-9-enoylglycerol + L-serine → CMP + proton + phosphatidylserine (dihexadec-9-enoyl, n-C16:1)  (cytosol)
   Genes: ERR1022318.contigs.RAST.CDS.1886

63. Phosphatidylserine decarboxylase (n-C16:1) (PSD161), EC 4.1.1.65
   proton + phosphatidylserine (dihexadec-9-enoyl, n-C16:1) → Carbon dioxide + phosphatidylethanolamine (dihexadec-9enoyl, n-C16:1)  (cytosol)
   Genes: ERR1022318.contigs.RAST.CDS.1887

64. Lysophospholipase L1 (2-acylglycerophosphotidate, n-C16:1) (LPLIPAL1A161), EC 3.1.1.5
   1-hexadec-9-enoyl-sn-glycerol 3-phosphate + Water → Glycerol 3-phosphate + proton + Hexadecenoate (n-C16:1)  (cytosol)
   Genes: ERR1022318.contigs.RAST.CDS.2497

65. glycerol-3-phosphate acyltransferase (C18:0) (G3PAT180), EC 2.3.1.15
   Glycerol 3-phosphate + Octadecanoyl-ACP (n-C18:0ACP) → 1-octadecanoyl-sn-glycerol 3-phosphate + acyl carrier protein  (cytosol)
   Genes: (ERR1022318.contigs.RAST.CDS.1641 or ERR1022318.contigs.RAST.CDS.2913) and ERR1022318.contigs.RAST.CDS.2293

66. stearoyl-1-acylglycerol-3-phosphate O-acyltransferase (ACOAAGPAT180), EC 2.3.1.51
   1-octadecanoyl-sn-glycerol 3-phosphate + Stearoyl-CoA (n-C18:0CoA) → Coenzyme A + 1,2-dioctadecanoyl-sn-glycerol 3-phosphate  (cytosol)
   Genes: ERR1022318.contigs.RAST.CDS.834 or ERR1022318.contigs.RAST.CDS.2115

67. CDP-diacylglycerol synthetase (n-C18:0) (DASYN180), EC 2.7.7.41
   CTP + proton + 1,2-dioctadecanoyl-sn-glycerol 3-phosphate → CDP-1,2-dioctadecanoylglycerol + Diphosphate  (cytosol)
   Genes: ERR1022318.contigs.RAST.CDS.3146

68. Phosphatidylglycerol synthase (n-C18:0) (PGSA180), EC 2.7.8.5
   CDP-1,2-dioctadecanoylglycerol + Glycerol 3-phosphate → CMP + proton + Phosphatidylglycerophosphate (dioctadecanoyl, n-C18:0)  (cytosol)
   Genes: ERR1022318.contigs.RAST.CDS.702 or ERR1022318.contigs.RAST.CDS.255 or ERR1022318.contigs.RAST.CDS.807

69. phosphatidylglycerol phosphate phosphatase (n-C18:0) (PGPP180), EC 3.1.3.27
   Water + Phosphatidylglycerophosphate (dioctadecanoyl, n-C18:0) → Phosphatidylglycerol (dioctadecanoyl, n-C18:0) + hydrogenphosphate  (cytosol)
   Genes: ERR1022318.contigs.RAST.CDS.2587

70. Phosphatidylserine syntase (n-C18:0) (PSSA180), EC 2.7.8.8
   CDP-1,2-dioctadecanoylglycerol + L-serine → CMP + proton + phosphatidylserine (dioctadecanoyl, n-C18:0)  (cytosol)
   Genes: ERR1022318.contigs.RAST.CDS.1886

71. Phosphatidylserine decarboxylase (n-C18:0) (PSD180), EC 4.1.1.65
   proton + phosphatidylserine (dioctadecanoyl, n-C18:0) → Carbon dioxide + phosphatidylethanolamine (dioctadecanoyl, n-C18:0)  (cytosol)
   Genes: ERR1022318.contigs.RAST.CDS.1887

72. 1-octadecanoyl-sn-glycerol 3-phosphate O-acyltransferase (n-C18:0) (AGPAT180), EC 2.3.1.51
   1-octadecanoyl-sn-glycerol 3-phosphate + Octadecanoyl-ACP (n-C18:0ACP) → acyl carrier protein + 1,2-dioctadecanoyl-sn-glycerol 3-phosphate  (cytosol)
   Genes: ERR1022318.contigs.RAST.CDS.834 or ERR1022318.contigs.RAST.CDS.2115

73. Lysophospholipase L1 (2-acylglycerophosphotidate, n-C18:0) (LPLIPAL1A180), EC 3.1.1.5
   1-octadecanoyl-sn-glycerol 3-phosphate + Water → Glycerol 3-phosphate + proton + octadecanoate (n-C18:0)  (cytosol)
   Genes: ERR1022318.contigs.RAST.CDS.2497

74. glycerol-3-phosphate acyltransferase (C18:1) (G3PAT181), EC 2.3.1.15
   Glycerol 3-phosphate + cis-octadec-11-enoyl-[acyl-carrier protein] (n-C18:1) → 1-octadec-11-enoyl-sn-glycerol 3-phosphate + acyl carrier protein  (cytosol)
   Genes: ERR1022318.contigs.RAST.CDS.2293 and (ERR1022318.contigs.RAST.CDS.1641 or ERR1022318.contigs.RAST.CDS.2913)

75. 1-octadec-7-enoyl-sn-glycerol 3-phosphate O-acyltransferase (n-C18:1) (AGPAT181), EC 2.3.1.51
   1-octadec-11-enoyl-sn-glycerol 3-phosphate + cis-octadec-11-enoyl-[acyl-carrier protein] (n-C18:1) → acyl carrier protein + 1,2-dioctadec-11-enoyl-sn-glycerol 3-phosphate  (cytosol)
   Genes: ERR1022318.contigs.RAST.CDS.2115 or ERR1022318.contigs.RAST.CDS.834

76. CDP-diacylglycerol synthetase (n-C18:1) (DASYN181), EC 2.7.7.41
   CTP + proton + 1,2-dioctadec-11-enoyl-sn-glycerol 3-phosphate → CDP-1,2-dioctadec-11-enoylglycerol + Diphosphate  (cytosol)
   Genes: ERR1022318.contigs.RAST.CDS.3146

77. Phosphatidylglycerol synthase (n-C18:1) (PGSA181), EC 2.7.8.5
   CDP-1,2-dioctadec-11-enoylglycerol + Glycerol 3-phosphate → CMP + proton + Phosphatidylglycerophosphate (dioctadec-11-enoyl, n-C18:1)  (cytosol)
   Genes: ERR1022318.contigs.RAST.CDS.255 or ERR1022318.contigs.RAST.CDS.702 or ERR1022318.contigs.RAST.CDS.807

78. phosphatidylglycerol phosphate phosphatase (n-C18:1) (PGPP181), EC 3.1.3.27
   Water + Phosphatidylglycerophosphate (dioctadec-11-enoyl, n-C18:1) → Phosphatidylglycerol (dioctadec-11-enoyl, n-C18:1) + hydrogenphosphate  (cytosol)
   Genes: ERR1022318.contigs.RAST.CDS.2587

79. Phosphatidylserine syntase (n-C18:1) (PSSA181), EC 2.7.8.8
   CDP-1,2-dioctadec-11-enoylglycerol + L-serine → CMP + proton + phosphatidylserine (dioctadec-11-enoyl, n-C18:1)  (cytosol)
   Genes: ERR1022318.contigs.RAST.CDS.1886

80. Phosphatidylserine decarboxylase (n-C18:1) (PSD181), EC 4.1.1.65
   proton + phosphatidylserine (dioctadec-11-enoyl, n-C18:1) → Carbon dioxide + phosphatidylethanolamine (dioctadec-11-enoyl, n-C18:1)  (cytosol)
   Genes: ERR1022318.contigs.RAST.CDS.1887

81. Lysophospholipase L1 (2-acylglycerophosphotidate, n-C18:1) (LPLIPAL1A181), EC 3.1.1.5
   1-octadec-11-enoyl-sn-glycerol 3-phosphate + Water → Glycerol 3-phosphate + proton + octadecenoate (n-C18:1)  (cytosol)
   Genes: ERR1022318.contigs.RAST.CDS.2497

82. anteisopentadecanoyl-glycerol-3-phosphate O-acyltransferase (G3PATAI15), EC 2.3.1.15
   fa4coa,Anteiso-C15:0 CoA Anteisopentadecanoyl-CoA + Glycerol 3-phosphate + proton → 1-anteisopentadecanoyl-sn-glycerol 3-phosphate (12-methyl-tetradecanoyl, anteiso-C15) + Coenzyme A  (cytosol)
   Genes: ERR1022318.contigs.RAST.CDS.2293 and (ERR1022318.contigs.RAST.CDS.2913 or ERR1022318.contigs.RAST.CDS.1641)

83. anteisopentadecanoyl-1-acylglycerol-3-phosphate O-acyltransferase (ACOAAGPATAI15), EC 2.3.1.51
   1-anteisopentadecanoyl-sn-glycerol 3-phosphate (12-methyl-tetradecanoyl, anteiso-C15) + fa4coa,Anteiso-C15:0 CoA Anteisopentadecanoyl-CoA → Coenzyme A + proton + 1,2-dianteisopentadecanoyl-sn-glycerol 3-phosphate (12-methyl-tetradecanoyl, anteiso-C15)  (cytosol)
   Genes: ERR1022318.contigs.RAST.CDS.834 or ERR1022318.contigs.RAST.CDS.2115

84. anteisopentadecanoyl-phosphatidate cytidylyltransferase (DASYNAI15), EC 2.7.7.41
   CTP + proton + 1,2-dianteisopentadecanoyl-sn-glycerol 3-phosphate (12-methyl-tetradecanoyl, anteiso-C15) → CDP-1,2-dianteisopentadecanoylglycerol (12-methyl-tetradecanoyl, anteiso-C15) + Diphosphate  (cytosol)
   Genes: ERR1022318.contigs.RAST.CDS.3146

85. anteisopentadecanoyl-CDPdiacylglycerolsn-glycerol-3-phosphate 3-phosphatidyltransferase (PGSAAI15), EC 2.7.8.5
   CDP-1,2-dianteisopentadecanoylglycerol (12-methyl-tetradecanoyl, anteiso-C15) + Glycerol 3-phosphate → CMP + proton + Phosphatidylglycerophosphate (12-methyl-tetradecanoyl, anteiso-C15)  (cytosol)
   Genes: ERR1022318.contigs.RAST.CDS.702 or ERR1022318.contigs.RAST.CDS.255 or ERR1022318.contigs.RAST.CDS.807

86. anteisopentadecanoyl-Phosphatidylglycerophosphate phosphohydrolase (PGPPAI15), EC 3.1.3.27
   Water + Phosphatidylglycerophosphate (12-methyl-tetradecanoyl, anteiso-C15) → Phosphatidylglycerol (12-methyl-tetradecanoyl, anteiso-C15) + hydrogenphosphate  (cytosol)
   Genes: ERR1022318.contigs.RAST.CDS.2587

87. anteisopentadecanoyl-CDPdiacylglycerol-serine O-phosphatidyltransferase (PSSAAI15), EC 2.7.8.8
   CDP-1,2-dianteisopentadecanoylglycerol (12-methyl-tetradecanoyl, anteiso-C15) + L-serine → CMP + proton + Phosphatidylserine (12-methyl-tetradecanoyl, anteiso-C15)  (cytosol)
   Genes: ERR1022318.contigs.RAST.CDS.1886

88. anteisopentadecanoyl-phosphatidylserine decarboxylase (PSDAI15), EC 4.1.1.65
   proton + Phosphatidylserine (12-methyl-tetradecanoyl, anteiso-C15) → Carbon dioxide + Phosphatidylethanolamine (12-methyl-tetradecanoyl, anteiso-C15)  (cytosol)
   Genes: ERR1022318.contigs.RAST.CDS.1887

89. anteisoheptadecanoyl-glycerol-3-phosphate O-acyltransferase (G3PATAI17), EC 2.3.1.15
   fa12coa,Anteiso-C17:0 CoA Anteisoheptadecanoyl-CoA + Glycerol 3-phosphate → 1-anteisoheptadecanoyl-sn-glycerol 3-phosphate (14-methyl-hexadecanoyl, anteiso-C17) + Coenzyme A  (cytosol)
   Genes: (ERR1022318.contigs.RAST.CDS.2913 or ERR1022318.contigs.RAST.CDS.1641) and ERR1022318.contigs.RAST.CDS.2293

90. anteisoheptadecanoyl-1-acylglycerol-3-phosphate O-acyltransferase (ACOAAGPATAI17), EC 2.3.1.51
   1-anteisoheptadecanoyl-sn-glycerol 3-phosphate (14-methyl-hexadecanoyl, anteiso-C17) + fa12coa,Anteiso-C17:0 CoA Anteisoheptadecanoyl-CoA → Coenzyme A + 1,2-dianteisoheptadecanoyl-sn-glycerol 3-phosphate (14-methyl-hexadecanoyl, anteiso-C17)  (cytosol)
   Genes: ERR1022318.contigs.RAST.CDS.2115 or ERR1022318.contigs.RAST.CDS.834

91. anteisoheptadecanoyl-phosphatidate cytidylyltransferase (DASYNAI17), EC 2.7.7.41
   CTP + proton + 1,2-dianteisoheptadecanoyl-sn-glycerol 3-phosphate (14-methyl-hexadecanoyl, anteiso-C17) → CDP-1,2-dianteisoheptadecanoylglycerol (14-methyl-hexadecanoyl, anteiso-C17) + Diphosphate  (cytosol)
   Genes: ERR1022318.contigs.RAST.CDS.3146